One subsystem of EMBL GEMs Neisseria mucosa C102, a genome-scale metabolic model of Neisseria mucosa C102: 3 reactions and 1 gene.
The model file names no subsystems; reactions are grouped by the subsystem or pathway that their identifiers have in BiGG, VMH, KEGG or MetaCyc, so a group may be only a fragment of its pathway.

1. Benzoylsuccinyl-CoA thiolase
   CoA + 4 H+ + O-Succinylbenzoyl-CoA ⇌ Succinyl-CoA + Benzoyl-CoA  (cytosol)

2. Succinyl:benzoate CoA transferase
   4 H+ + Succinyl-CoA + Benzoate ⇌ Succinate + Benzoyl-CoA  (cytosol)
   Genes: WP_003748669.1

3. Succinyl:4-hydroxybenzoate CoA transferase
   4-Hydroxybenzoate + Succinyl-CoA ⇌ Succinate + 4 hydroxybenoyl CoA  (cytosol)
   Genes: WP_003748669.1

Subsystem: Aromatic Compound degradation